One subsystem of Path2Models BMID000000141712, a genome-scale metabolic model of Enterococcus faecium (strain Aus0004): 34 reactions and 57 genes.
The model assigns no subsystems; reactions are grouped by the KEGG pathway of their KEGG reaction, so a group may be only a fragment of its pathway. Arrows are two-way because the pipeline did not curate directions.

1. UTP:alpha-D-glucose-1-phosphate uridylyltransferase, EC 2.7.7.9
   H(+) + diphosphate(3-) + UDP-D-glucose(2-) <-> H(+) + UTP (3-) + alpha-D-glucose 1-phosphate(2-)  (intracellular)
   Genes: EFAU004_02021
   KEGG R00289

2. alpha-D-Glucose 1-phosphate 1,6-phosphomutase, EC 5.4.2.10, 5.4.2.2, 5.4.2.5, 5.4.2.6, 5.4.2.8
   alpha-D-glucose 6-phosphate(2-) <-> alpha-D-glucose 1-phosphate(2-)  (intracellular)
   Genes: EFAU004_02002
   KEGG R00959

3. UDP-glucose:alpha-D-galactose-1-phosphate uridylyltransferase, EC 2.7.7.12
   alpha-D-galactose 1-phosphate(2-) + UDP-D-glucose(2-) <-> alpha-D-glucose 1-phosphate(2-) + UDP-alpha-D-galactose  (intracellular)
   Genes: EFAU004_01743
   KEGG R00955

4. UDP-glucose 4-epimerase, EC 5.1.3.2
   UDP-D-glucose(2-) <-> UDP-alpha-D-galactose  (intracellular)
   Genes: EFAU004_01365 or EFAU004_01744
   KEGG R00291

5. UTP:alpha-D-galactose-1-phosphate uridylyltransferase, EC 2.7.7.10
   H(+) + diphosphate(3-) + UDP-alpha-D-galactose <-> H(+) + UTP (3-) + alpha-D-galactose 1-phosphate(2-)  (intracellular)
   Genes: EFAU004_01743
   KEGG R00502

6. ATP:D-galactose 1-phosphotransferase, EC 2.7.1.6
   H(+) + alpha-D-galactose 1-phosphate(2-) + ADP <-> ATP + D-galactopyranose  (intracellular)
   Genes: EFAU004_00481
   KEGG R01092

7. UTP:N-acetyl-alpha-D-glucosamine-1-phosphate uridylyltransferase, EC 2.7.7.23
   H(+) + diphosphate(3-) + UDP-N-acetyl-alpha-D-glucosamine(2-) <-> H(+) + UTP (3-) + N-acetyl-alpha-D-glucosamine 1-phosphate(2-)  (intracellular)
   Genes: EFAU004_02633
   KEGG R00416

8. Acetyl-CoA:D-glucosamine-1-phosphate N-acetyltransferase, EC 2.3.1.157
   H(+) + CoA + N-acetyl-alpha-D-glucosamine 1-phosphate(2-) <-> acetyl-CoA(4-) + alpha-D-glucosamine 1-phosphate(1-)  (intracellular)
   Genes: EFAU004_02633
   KEGG R05332

9. acetyl-CoA:D-glucosamine-6-phosphate N-acetyltransferase, EC 2.3.1.4
   H(+) + CoA + N-acetyl-D-glucosamine 6-phosphate <-> acetyl-CoA(4-) + 2-ammonio-2-deoxy-D-glucopyranose 6-phosphate(1-)  (intracellular)
   Genes: EFAU004_01139
   KEGG R02058

10. L-glutamine:D-fructose-6-phosphate isomerase (deaminating), EC 2.6.1.16
   L-glutamine zwitterion + beta-D-fructofuranose 6-phosphate(2-) <-> 2-ammonio-2-deoxy-D-glucopyranose 6-phosphate(1-) + L-glutamate  (intracellular)
   Genes: EFAU004_01671 or EFAU004_00195 or EFAU004_02444
   KEGG R00768

11. D-glucosamine-6-phosphate aminohydrolase (ketol isomerizing), EC 3.5.99.6
   H2O + 2-ammonio-2-deoxy-D-glucopyranose 6-phosphate(1-) <-> NH4(+) + beta-D-fructofuranose 6-phosphate(2-)  (intracellular)
   Genes: EFAU004_02444 or EFAU004_00195 or EFAU004_01671
   KEGG R00765

12. alpha-D-Glucose 6-phosphate ketol-isomerase, EC 5.3.1.9
   beta-D-fructofuranose 6-phosphate(2-) <-> alpha-D-glucose 6-phosphate(2-)  (intracellular)
   Genes: EFAU004_01783
   KEGG R02740

13. Protein-N(pai)-phosphohistidine:sugar N(pai)-phosphotransferase, EC 2.7.1.69
   2 H(+) + alpha-D-glucose 6-phosphate(2-) + Protein histidine <-> D-glucopyranose + Protein N(pi)-phospho-L-histidine  (intracellular)
   Genes: EFAU004_00409 or EFAU004_01836
   KEGG R02738

14. Protein-N(pai)-phosphohistidine:sugar N(pai)-phosphotransferase, EC 2.7.1.69
   2 H(+) + D-mannopyranose 6-phosphate(2-) + Protein histidine <-> D-mannopyranose + Protein N(pi)-phospho-L-histidine  (intracellular)
   Genes: EFAU004_00677 or EFAU004_00678 or EFAU004_00679 or EFAU004_00680 or EFAU004_00743 or EFAU004_00744 or EFAU004_00745 or EFAU004_00746 or EFAU004_01495 or EFAU004_01498 or EFAU004_01499 or EFAU004_01500 or EFAU004_01831 or EFAU004_01832 or EFAU004_01833 or EFAU004_01942 or EFAU004_01943 or EFAU004_01944 or EFAU004_01945 or EFAU004_02256 or EFAU004_02257 or EFAU004_02258 or EFAU004_02259 or EFAU004_02703 or EFAU004_02704 or EFAU004_02705
   KEGG R02630

15. Protein-N(pai)-phosphohistidine:sugar N(pai)-phosphotransferase, EC 2.7.1.69
   2 H(+) + N-acetyl-beta-muramate 6-phosphate + Protein histidine <-> N-acetylmuramate + Protein N(pi)-phospho-L-histidine  (intracellular)
   Genes: EFAU004_00409 or EFAU004_01836
   KEGG R08559

16. Protein-N(pai)-phosphohistidine:sugar N(pai)-phosphotransferase, EC 2.7.1.69
   2 H(+) + N-acetyl-D-glucosamine 6-phosphate + Protein histidine <-> N-acetyl-D-glucosamine + Protein N(pi)-phospho-L-histidine  (intracellular)
   Genes: EFAU004_01281 or EFAU004_02677
   KEGG R05199

17. ATP:D-mannose 6-phosphotransferase, EC 2.7.1.1, 2.7.1.7
   H(+) + D-mannopyranose 6-phosphate(2-) + ADP <-> D-mannopyranose + ATP  (intracellular)
   Genes: EFAU004_00677 or EFAU004_00678 or EFAU004_00679 or EFAU004_00680 or EFAU004_00743 or EFAU004_00744 or EFAU004_00745 or EFAU004_00746 or EFAU004_01495 or EFAU004_01498 or EFAU004_01499 or EFAU004_01500 or EFAU004_01831 or EFAU004_01832 or EFAU004_01833 or EFAU004_01942 or EFAU004_01943 or EFAU004_01944 or EFAU004_01945 or EFAU004_02256 or EFAU004_02257 or EFAU004_02258 or EFAU004_02259 or EFAU004_02703 or EFAU004_02704 or EFAU004_02705
   KEGG R01326

18. ATP:alpha-D-glucose 6-phosphotransferase, EC 2.7.1.1, 2.7.1.2
   H(+) + alpha-D-glucose 6-phosphate(2-) + ADP <-> ATP + alpha-D-glucose  (intracellular)
   Genes: EFAU004_01749
   KEGG R01786

19. Polyphosphate:D-glucose 6-phosphotransferase, EC 2.7.1.63
   an oligophosphate + alpha-D-glucose <-> an oligophosphate + alpha-D-glucose 6-phosphate(2-)  (intracellular)
   Genes: EFAU004_01749
   KEGG R02189

20. ATP:D-fructose 6-phosphotransferase, EC 2.7.1.1, 2.7.1.4
   H(+) + ADP + beta-D-fructofuranose 6-phosphate(2-) <-> beta-D-fructofuranose + ATP  (intracellular)
   Genes: EFAU004_00683 or EFAU004_01835 or EFAU004_02555
   KEGG R00760, R00867

21. D-mannose-6-phosphate aldose-ketose-isomerase, EC 5.3.1.8
   beta-D-fructofuranose 6-phosphate(2-) <-> D-mannopyranose 6-phosphate(2-)  (intracellular)
   Genes: EFAU004_02323
   KEGG R00772, R01819

22. N-Acetyl-D-glucosamine-6-phosphate amidohydrolase, EC 3.5.1.25
   H2O + N-acetyl-D-glucosamine 6-phosphate <-> acetate + 2-ammonio-2-deoxy-D-glucopyranose 6-phosphate(1-)  (intracellular)
   Genes: EFAU004_01139
   KEGG R02059

23. D-Glucosamine 1-phosphate 1,6-phosphomutase, EC 5.4.2.10, 5.4.2.2
   alpha-D-glucosamine 1-phosphate(1-) <-> 2-ammonio-2-deoxy-D-glucopyranose 6-phosphate(1-)  (intracellular)
   Genes: EFAU004_01672
   KEGG R02060

24. CTP:N-acetylneuraminate cytidylyltransferase, EC 2.7.7.43
   H(+) + diphosphate(3-) + CMP-N-acetyl-beta-neuraminate <-> N-acetylneuraminate + CTP(3-)  (intracellular)
   Genes: EFAU004_01366
   KEGG R01117

25. phosphoenolpyruvate:N-acetyl-D-mannosamine C-(1-carboxyvinyl)transferase (phosphate-hydrolysing, 2-carboxy-2-oxoethyl-forming), EC 2.5.1.56, 4.1.3.19
   H2O + N-acetyl-alpha-D-mannosamine + phosphoenolpyruvate <-> N-acetylneuraminate + phosphate  (intracellular)
   Genes: EFAU004_01372
   KEGG R01804

26. CTP:N-glycoloylneuraminate cytidylyltransferase, EC 2.7.7.43
   H(+) + diphosphate(3-) + CMP-N-glycoloyl-beta-neuraminate(2-) <-> N-glycoloylneuraminate + CTP(3-)  (intracellular)
   Genes: EFAU004_01366
   KEGG R04215

27. Phosphoenolpyruvate:UDP-N-acetyl-D-glucosamine 1-carboxyvinyl-transferase, EC 2.5.1.7
   UDP-N-acetyl-alpha-D-glucosamine(2-) + phosphoenolpyruvate <-> UDP-N-acetyl-3-O-(1-carboxylatovinyl)-alpha-D-glucosamine + phosphate  (intracellular)
   Genes: EFAU004_00696 or EFAU004_02054
   KEGG R00660

28. UDP-N-acetylmuramate:NADP+ oxidoreductase, EC 1.1.1.158
   H(+) + NADH(2-) + UDP-N-acetyl-3-O-(1-carboxylatovinyl)-alpha-D-glucosamine <-> UDP-N-acetyl-alpha-D-muramate + NAD(+)  (intracellular)
   Genes: EFAU004_00658
   KEGG R03191

29. UDP-N-acetylmuramate:NADP+ oxidoreductase, EC 1.1.1.158
   H(+) + UDP-N-acetyl-3-O-(1-carboxylatovinyl)-alpha-D-glucosamine + NADPH <-> NADP(+) + UDP-N-acetyl-alpha-D-muramate  (intracellular)
   Genes: EFAU004_00658
   KEGG R03192

30. N-Acetyl-D-glucosamine 6-phosphate 2-epimerase, EC 5.1.3.9
   N-acetyl-D-glucosamine 6-phosphate <-> N-acetyl-D-mannosamine-6-phosphate  (intracellular)
   Genes: EFAU004_00862
   KEGG R02087

31. phosphoenolpyruvate:N-acetyl-D-mannosamine-6-phosphate C-(1-carboxyvinyl)transferase (phosphate-hydrolysing, 2-carboxy-2-oxoethyl-forming), EC 2.5.1.56, 2.5.1.57
   N-acetyl-D-mannosamine-6-phosphate + H2O + phosphoenolpyruvate <-> N-acetylneuraminate-9-phosphate + phosphate  (intracellular)
   Genes: EFAU004_01372
   KEGG R04435

32. N-acetylmuramate 6-phosphate hydro-lyase (N-acetyl-D-glucosamine 6-phosphate forming), EC 4.2.1.126
   (R)-lactate + N-acetyl-D-glucosamine 6-phosphate <-> N-acetyl-beta-muramate 6-phosphate + H2O  (intracellular)
   Genes: EFAU004_00633
   KEGG R08555

33. D-xylose xylohydrolase, EC 3.2.1.37
   H2O + 1,4-beta-D-Xylan <-> D-xylose + 1,4-beta-D-Xylan  (intracellular)
   Genes: EFAU004_02534
   KEGG R01433, R06203

34. alpha-L-arabinan arabinofuranohydrolase, EC 3.2.1.55
   H2O + Arabinan <-> L-arabinopyranose + Arabinan  (intracellular)
   Genes: EFAU004_02350
   KEGG R01762

Subsystem: Amino sugar and nucleotide sugar metabolism